Citric Acid Cycle in an organism that the file does not name
Subsystem of test_dfba_model (Halo-GEM), a genome-scale metabolic model of an organism that the file does not name. It holds 28 reactions and 16 genes.

reaction | equation | compartment | EC | gene rule | PMID
2-Oxogluterate dehydrogenase (No1) | 2-Oxoglutarate + CoA + NAD+ + 7.43161e-08 prot_TD01GL001058 + 9.27885e-09 prot_TD01GL001059 + 5.17328e-08 prot_TD01GL001060 → CO2 + NADH + Succinyl-CoA | cytosol | 1.2.1.52, 1.2.4.2, 1.8.1.4, 2.3.1.61 | TD01GL001058 and TD01GL001059 and TD01GL001060 | -
Succinyl-CoA synthetase (ADP-forming) (reversible) (No1) | ADP + Phosphate + Succinyl-CoA + 5.05161e-08 prot_TD01GL001061 + 7.97714e-07 prot_TD01GL001062 → ATP + CoA + Succinate | cytosol | 6.2.1.5 | TD01GL001061 and TD01GL001062 | -
Succinyl-CoA synthetase (ADP-forming) (No1) | ATP + CoA + Succinate + 5.24015e-05 prot_TD01GL001061 + 8.50737e-05 prot_TD01GL001062 → ADP + Phosphate + Succinyl-CoA | cytosol | 6.2.1.5 | TD01GL001061 and TD01GL001062 | -
Citrate synthase (No1) | Acetyl-CoA + H2O + Oxaloacetate + 8.61349e-08 prot_TD01GL001053 → Citrate + CoA + H+ | cytosol | 2.3.3.1, 2.3.3.16, 2.3.3.3 | TD01GL001053 | -
Aconitase (half-reaction A, Citrate hydro-lyase) (arm) | Citrate → pmet_ACONITATEDEHYDR-RXN | cytosol | - | - | -
Aconitase (half-reaction A, Citrate hydro-lyase) (No1) | pmet_ACONITATEDEHYDR-RXN + 5.09256e-08 prot_TD01GL003213 → Cis-Aconitate + H2O | cytosol | 4.2.1.3 | TD01GL003213 | -
Aconitase (half-reaction B, Isocitrate hydro-lyase) (arm) | Cis-Aconitate + H2O → pmet_R01900 | cytosol | - | - | -
Aconitase (half-reaction B, Isocitrate hydro-lyase) (No1) | pmet_R01900 + 3.88205e-06 prot_TD01GL003213 → Isocitrate | cytosol | 4.2.1.3 | TD01GL003213 | -
Aconitase (half-reaction B, Isocitrate hydro-lyase) (reversible) (arm) | Isocitrate → pmet_R01900_REV | cytosol | - | - | -
Aconitase (half-reaction B, Isocitrate hydro-lyase) (reversible) (No1) | pmet_R01900_REV + 4.40193e-06 prot_TD01GL003213 → Cis-Aconitate + H2O | cytosol | 4.2.1.3 | TD01GL003213 | -
Aconitase (half-reaction A, Citrate hydro-lyase) (reversible) (arm) | Cis-Aconitate + H2O → pmet_ACONITATEDEHYDR-RXN_REV | cytosol | - | - | -
Aconitase (half-reaction A, Citrate hydro-lyase) (reversible) (No1) | pmet_ACONITATEDEHYDR-RXN_REV + 8.21455e-06 prot_TD01GL003213 → Citrate | cytosol | 4.2.1.3 | TD01GL003213 | -
Aconitase (half-reaction A, Citrate hydro-lyase) (reversible) (No2) | pmet_ACONITATEDEHYDR-RXN_REV + 0.000123204 prot_TD01GL001686 → Citrate | cytosol | 4.2.1.3 | TD01GL001686 | -
Aconitase (half-reaction A, Citrate hydro-lyase) (reversible) (No3) | pmet_ACONITATEDEHYDR-RXN_REV + 0.000434203 prot_TD01GL001250 → Citrate | cytosol | 4.2.1.3 | TD01GL001250 | -
Aconitase (half-reaction B, Isocitrate hydro-lyase) (reversible) (No2) | pmet_R01900_REV + 6.68856e-08 prot_TD01GL001686 → Cis-Aconitate + H2O | cytosol | 4.2.1.3 | TD01GL001686 | -
Aconitase (half-reaction B, Isocitrate hydro-lyase) (No2) | pmet_R01900 + 5.45652e-06 prot_TD01GL001686 → Isocitrate | cytosol | 4.2.1.3 | TD01GL001686 | -
Aconitase (half-reaction A, Citrate hydro-lyase) (No2) | pmet_ACONITATEDEHYDR-RXN + 0.0219974 prot_TD01GL001686 → Cis-Aconitate + H2O | cytosol | 4.2.1.3 | TD01GL001686 | -
Aconitase (half-reaction A, Citrate hydro-lyase) (No3) | pmet_ACONITATEDEHYDR-RXN + 1.58923e-07 prot_TD01GL001250 → Cis-Aconitate + H2O | cytosol | 4.2.1.3 | TD01GL001250 | -
Fumarate reductase (No1) | 2-Demethylmenaquinol 8 + Fumarate + 0.00577965 prot_TD01GL002094 + 2.54985e-07 prot_TD01GL002095 + 0.00685135 prot_TD01GL002096 + 0.00509417 prot_TD01GL002097 → 2-Demethylmenaquinone 8 + Succinate | cytosol | 1.3.99.1 | TD01GL002094 and TD01GL002095 and TD01GL002096 and TD01GL002097 | -
Fumarate reductase | Fumarate + Menaquinol 8 → Menaquinone 8 + Succinate | cytosol | - | TD01GL002094 and TD01GL002095 and TD01GL002096 and TD01GL002097 | -
Malate dehydrogenase (No1) | L-Malate + NAD+ + 8.36362e-09 prot_TD01GL002551 → NADH + Oxaloacetate + H+ | cytosol | 1.1.1.299, 1.1.1.37 | TD01GL002551 | -
Malate dehydrogenase (reversible) (No1) | NADH + Oxaloacetate + H+ + 1.18485e-05 prot_TD01GL002551 → L-Malate + NAD+ | cytosol | 1.1.1.299, 1.1.1.37 | TD01GL002551 | -
Fumarase (reversible) (arm) | L-Malate → pmet_FUMHYDR-RXN_REV | cytosol | - | - | -
Fumarase (reversible) (No1) | pmet_FUMHYDR-RXN_REV + 1.67443e-07 prot_TD01GL001658 → H2O + Fumarate | cytosol | 4.2.1.2 | TD01GL001658 | -
Fumarase (arm) | H2O + Fumarate → pmet_FUMHYDR-RXN | cytosol | - | - | -
Fumarase (No1) | pmet_FUMHYDR-RXN + 1.5401e-05 prot_TD01GL001658 → L-Malate | cytosol | 4.2.1.2 | TD01GL001658 | -
Fumarase (No2) | pmet_FUMHYDR-RXN + 2.44342e-08 prot_TD01GL001890 → L-Malate | cytosol | 4.2.1.2 | TD01GL001890 | -
Fumarase (reversible) (No2) | pmet_FUMHYDR-RXN_REV + 0.00159597 prot_TD01GL001890 → H2O + Fumarate | cytosol | 4.2.1.2 | TD01GL001890 | -

Genes: TD01GL001053, TD01GL002094, TD01GL002095, TD01GL002096, TD01GL002097, TD01GL002551, TD01GL001658, TD01GL001890, TD01GL001058, TD01GL001059, TD01GL001060, TD01GL001061, TD01GL001062, TD01GL003213, TD01GL001686, TD01GL001250